Lactobacillus paracasei strain L9 (Tjmoutinho/Lactobacillus), a genome-scale metabolic model of Lacticaseibacillus paracasei: subsystems with one or two reactions
The model file names no subsystems; reactions are grouped by the subsystem or pathway that their identifiers have in BiGG, VMH, KEGG or MetaCyc, so a group may be only a fragment of its pathway.

Biosynthesis of siderophore group nonribosomal peptides
1. Isochorismate pyruvate-hydrolase, EC 3.3.2.1
   H2O + Isochorismate -> Pyruvate + 2,3-Dihydroxy-2,3-dihydrobenzoate  (cytosol)
   Genes: 1597_._20_._peg_._2971

Limonene and pinene degradation
1. trans-2-Methyl-5-isopropylhexa-2,5-dienal dehydrogenase, EC 1.2.1.-
   H2O + NAD + trans-2-Methyl-5-isopropylhexa-2,5-dienal <-> NADH + 2 H+ + trans-2-Methyl-5-isopropylhexa-2,5-dienoic acid  (cytosol)
   Genes: 1597_._20_._peg_._104
2. cis-2-Methyl-5-isopropylhexa-2,5-dienal dehydrogenase, EC 1.2.1.-
   H2O + NAD + cis-2-Methyl-5-isopropylhexa-2,5-dienal <-> NADH + 2 H+ + cis-2-Methyl-5-isopropylhexa-2,5-dienoic acid  (cytosol)
   Genes: 1597_._20_._peg_._104

S-adenosyl-L-methionine cycle I
1. S-ribosylhomocysteine lyase, EC 4.4.1.21
   S-Ribosylhomocysteine -> Homocysteine + 4-5-dihydroxy-2-3-pentanedione  (cytosol)
   Genes: 1597_._20_._peg_._860

superpathway of purines degradation in plants
1. Guanosine aminohydrolase, EC 3.5.4.15
   H2O + H+ + Guanosine <-> NH3 + Xanthosine  (cytosol)
   Genes: 1597_._20_._peg_._1624

glycerol-3-phosphate to cytochrome bo oxidase electron transfer
1. sn-glycerol 3-phosphate:ubiquinone-8 oxidoreductase, EC 1.1.5.3, 1.1.99.5
   Glycerol-3-phosphate + Ubiquinone-8 -> Glycerone-phosphate + Ubiquinol-8  (cytosol)
   Genes: 1597_._20_._peg_._751
2. anaerobic glycerol-3-phosphate dehydrogenase, EC 1.1.5.3, 1.1.99.5
   Glycerol-3-phosphate + 2-Demethylmenaquinone 8 -> Glycerone-phosphate + 2-Demethylmenaquinol 8  (cytosol)
   Genes: 1597_._20_._peg_._751

(aminomethyl)phosphonate degradation
1. diphosphate phosphohydrolase, EC 3.6.1.1
   H2O + PPi -> 2 Phosphate + H+  (cytosol)
   Genes: 1597_._20_._peg_._1609 or 1597_._20_._peg_._1723

Phosphonate and phosphinate metabolism
1. CTP:ethanolamine-phosphate cytidylyltransferase, EC 2.7.7.14
   CTP + Ciliatine <-> PPi + H+ + CMPciliatine  (cytosol)
   Genes: 1597_._20_._peg_._1889

pyruvate fermentation to opines
1. N-(D-1-carboxyethyl)-beta-alanine:NAD+ oxidoreductase (beta-alanine-forming), EC 1.5.1.26
   H2O + NAD + beta-Alanopine <-> NADH + Pyruvate + H+ + beta-Alanine  (cytosol)
   Genes: 1597_._20_._peg_._1577

Phenylalanine metabolism
1. acetaldehyde:NAD+ oxidoreductase (CoA-acetylating), EC 1.2.1.10
   NAD + CoA + Acetaldehyde <-> NADH + Acetyl-CoA + H+  (cytosol)
   Genes: 1597_._20_._peg_._868
2. L-Phenylalanine:2-oxoglutarate aminotransferase, EC 2.6.1.1, 2.6.1.5, 2.6.1.57
   2-Oxoglutarate + L-Phenylalanine <-> L-Glutamate + Phenylpyruvate  (cytosol)
   Genes: (1597_._20_._peg_._2316 or 1597_._20_._peg_._932) or (1597_._20_._peg_._1622 or 1597_._20_._peg_._1634)

Fatty Acid Degradation
1. Acetyl-CoA:acetyl-CoA C-acetyltransferase, EC 2.3.1.9
   2 Acetyl-CoA <-> CoA + Acetoacetyl-CoA  (cytosol)
   Genes: 1597_._20_._peg_._1991 or 1597_._20_._peg_._1991
2. primary_alcohol:NAD+ oxidoreductase, EC 1.1.1.1, 1.1.1.71
   NAD + 1-Alcohol <-> NADH + H+ + RCHO  (cytosol)
   Genes: 1597_._20_._peg_._2385 or 1597_._20_._peg_._868

Steroid biosynthesis
1. rxn07312, EC 2.1.1.41
   S-Adenosyl-L-methionine + Cycloartenol <-> S-Adenosyl-homocysteine + H+ + 24-Methylenecycloartanol  (cytosol)
   Genes: 1597_._20_._peg_._1576
2. S-Adenosyl-L-methionine:zymosterol C-methyltransferase, EC 2.1.1.41
   S-Adenosyl-L-methionine + Zymosterol <-> S-Adenosyl-homocysteine + H+ + Fecosterol  (cytosol)
   Genes: 1597_._20_._peg_._1576

fructan biosynthesis
1. sucrose:sucrose 1'-beta-D-fructosyltransferase, EC 2.4.1.99
   2 Sucrose <-> D-Glucose + 1F-beta-D-Fructosylsucrose  (cytosol)
   Genes: 1597_._20_._peg_._2009 or 1597_._20_._peg_._2985

glycerol degradation I
1. glycerol transport in/out via diffusion reversible
   Glycerol [cytosol] <-> Glycerol [extracellular]
   Genes: 1597_._20_._peg_._750 or 1597_._20_._peg_._897

citrate lyase activation
1. ATP:3'-dephospho-CoA 5-triphosphoribosyltransferase, EC 2.4.2.52, 2.7.8.25
   ATP + Dephospho-CoA <-> Adenine + 2'-(5''-triphosphoribosyl)-3'-dephospho-CoA  (cytosol)
   Genes: 1597_._20_._peg_._1347

Clavulanic acid biosynthesis
1. rxn03762, EC 2.5.1.66
   L-Arginine + Glyceraldehyde3-phosphate <-> Phosphate + H+ + L-N2-(2-Carboxyethyl)arginine  (cytosol)
   Genes: 1597_._20_._peg_._2736

Synthesis and degradation of ketone bodies
1. acetyl-CoA:acetoacetyl-CoA C-acetyltransferase (thioester-hydrolysing, carboxymethyl-forming), EC 2.3.3.10, 4.1.3.5
   H2O + Acetyl-CoA + Acetoacetyl-CoA -> CoA + H+ + HMG-CoA  (cytosol)
   Genes: 1597_._20_._peg_._1989

Arachidonic acid metabolism
1. Glutathione: 15-HPETE oxidoreductase, EC 1.11.1.9
   2 GSH + 15(S)-HPETE <-> H2O + Oxidized glutathione + 15(S)-HETE  (cytosol)
   Genes: 1597_._20_._peg_._954
2. Glutathione: 5-HPETE oxidoreductase, EC 1.11.1.9
   2 GSH + 5(S)-HPETE <-> H2O + Oxidized glutathione + 5-HETE  (cytosol)
   Genes: 1597_._20_._peg_._954

Ether lipid metabolism
1. rxn07261, EC 2.7.8.1
   CMP + 2 H+ + Plasmenylethanolamine <-> CDPethanolamine + 1-Alkenyl-2-acylglycerol  (cytosol)
   Genes: 1597_._20_._peg_._1461
2. CDPethanolamine:1-alkyl-2-acylglycerol ethanolaminephosphotransferase, EC 2.7.8.1
   CDPethanolamine + 1-Alkyl-2-acylglycerol <-> CMP + 2 H+ + 1-Alkyl-2-acylglycerophosphoethanolamine  (cytosol)
   Genes: 1597_._20_._peg_._1461

Lipoic acid metabolism
1. ATP:lipoate adenylyltransferase, EC 2.7.7.63
   ATP + Lipoate <-> PPi + Lipoyl-AMP  (cytosol)
   Genes: 1597_._20_._peg_._1672

succinoglycan biosynthesis
1. UDP galactose:undecaprenyl-phosphate galactose phosphotransferase, EC 2.7.8.6
   UDP-galactose + Undecaprenylphosphate <-> UMP + alpha-D-Galactosyl-diphosphoundecaprenol  (cytosol)
   Genes: 1597_._20_._peg_._2161

Selenocompound metabolism
1. selenophosphate:L-seryl-tRNASec selenium transferase, EC 2.9.1.1
   H+ + Selenophosphate + L-Seryl-tRNA(Sec) <-> Phosphate + L-Selenocysteinyl-tRNA(Sec)  (cytosol)
   Genes: 1597_._20_._peg_._1037 or 1597_._20_._peg_._1895

superoxide radicals degradation
1. Superoxide:superoxide oxidoreductase, EC 1.15.1.1
   2 H+ + 2 O2- -> O2 + H2O2  (cytosol)
   Genes: 1597_._20_._peg_._2048

Polycyclic aromatic hydrocarbon degradation
1. rxn03921, EC 1.2.1.-
   H2O + NAD + 1-Hydroxy-2-naphthaldehyde <-> NADH + 2 H+ + 1-Hydroxy-2-naphthoate  (cytosol)
   Genes: 1597_._20_._peg_._104
2. 2-formylbenzoate:NAD+ oxidoreductase, EC 1.2.1.78
   H2O + NAD + o-Formylbenzoic acid <-> NADH + 2 H+ + Phthalate  (cytosol)
   Genes: 1597_._20_._peg_._104

Lysine degradation
1. 6-Amino-2-oxohexanoate cyclation
   2-Oxo-6-aminocaproate -> H2O + H+ + delta1-Piperideine-2-carboxylate  (cytosol)
2. N2-(D-1-carboxylethyl)-L-lysine:NADP+ oxidoreductase (L-lysine-forming), EC 1.5.1.16
   H2O + NADP + Lysopine <-> NADPH + Pyruvate + L-Lysine + H+  (cytosol)
   Genes: 1597_._20_._peg_._2013

Flavone and flavonol biosynthesis
1. S-Adenosyl-L-methionine:5,7,4'-trihydroxyflavone 4'-O-methyltransferase, EC 2.1.1.75
   S-Adenosyl-L-methionine + Apigenin <-> S-Adenosyl-homocysteine + H+ + Acacetin  (cytosol)
   Genes: 1597_._20_._peg_._2263

rubber biosynthesis
1. Farnesyl diphosphate:Isopentenyl diphosphate farnesyl cistransferase, EC 2.5.1.-
   Isopentenyldiphosphate + Farnesyldiphosphate -> PPi + H+ + trans,trans,cis-Geranylgeranyl diphosphate  (cytosol)
   Genes: 1597_._20_._peg_._1785

Nitrogen metabolism
1. nitrite:NADP+ oxidoreductase, EC 1.7.1.2, 1.7.1.3
   H2O + NADP + Nitrite <-> NADPH + H+ + Nitrate  (cytosol)
   Genes: 1597_._20_._peg_._971

sophoraflavanone G biosynthesis
1. dimethylallyl-diphosphate:leachianone-G 2''-dimethylallyltransferase, EC 2.5.1.71
   DMAPP + Leachianone G <-> PPi + H+ + Sophoraflavanone G  (cytosol)
   Genes: 1597_._20_._peg_._1859

glycerol degradation V
1. Phosphoenolpyruvate:glycerone phosphotransferase, EC 2.7.1.121
   Phosphoenolpyruvate + Glycerone <-> Pyruvate + Glycerone-phosphate  (cytosol)
   Genes: 1597_._20_._peg_._496 or 1597_._20_._peg_._496 or 1597_._20_._peg_._497 or 1597_._20_._peg_._498

heterolactic fermentation
1. rxn11040, EC 1.1.1.343, 1.1.1.44
   NAD + 6-Phospho-D-gluconate <-> NADH + CO2 + D-Ribulose5-phosphate  (cytosol)
   Genes: 1597_._20_._peg_._1883 or 1597_._20_._peg_._255

ATP biosynthesis
1. F(1)-ATPase, EC 3.6.3.14, 7.1.2.2
   ADP [cytosol] + Phosphate [cytosol] + 4 H+ [extracellular] <-> H2O [cytosol] + ATP [cytosol] + 3 H+ [cytosol]
   Genes: 1597_._20_._peg_._1352 and 1597_._20_._peg_._1353 and 1597_._20_._peg_._1354 and 1597_._20_._peg_._1355 and 1597_._20_._peg_._1356

D-Alanine metabolism
1. alanine racemase, EC 5.1.1.1
   L-Alanine <-> D-Alanine  (cytosol)
   Genes: 1597_._20_._peg_._2725 or 1597_._20_._peg_._241
2. D-AlanineD-Alanine ligase (ADP-forming), EC 6.3.2.4
   ATP + 2 D-Alanine -> ADP + Phosphate + H+ + Ala-Ala  (cytosol)

Lipopolysaccharide biosynthesis
1. CTP:3-deoxy-D-manno-octulosonate cytidylyltransferase, EC 2.7.7.38
   CTP + KDO -> PPi + H+ + CMP-KDO  (cytosol)
   Genes: 1597_._20_._peg_._1784

superpathway of methylglyoxal degradation
1. D-lactate dehydrogenase, EC 1.1.-.-, 1.1.2.4, 1.1.5.-
   D-Lactate + Ubiquinone-8 -> Pyruvate + Ubiquinol-8  (cytosol)
   Genes: 1597_._20_._peg_._149 or 1597_._20_._peg_._2315

dibenzothiophene desulfurization
1. 2'-hydroxybiphenyl-2-sulfinate sulfohydrolase, EC 3.13.1.3
   H2O + 2'-Hydroxybiphenyl-2-sulfinate <-> Sulfite + 2-Biphenylol  (cytosol)
   Genes: 1597_._20_._peg_._1042 or 1597_._20_._peg_._2848

lactose degradation II
1. 3-Ketolactose galactohydrolase, EC 3.2.1.23
   H2O + 3-Ketolactose <-> beta-D-Glucose + 3-Keto-beta-D-galactose  (cytosol)
   Genes: 1597_._20_._peg_._308

Carotenoid biosynthesis
1. violaxanthin-neoxanthin isomerase (epoxide-opening), EC 5.3.99.9
   Violaxanthin <-> Neoxanthin  (cytosol)
   Genes: 1597_._20_._peg_._2292 or 1597_._20_._peg_._2522
2. violaxanthin-neoxanthin isomerase (epoxide-opening), EC 5.3.99.9
   9'-cis-Neoxanthin <-> 9-cis-Violaxanthin  (cytosol)
   Genes: 1597_._20_._peg_._2292 or 1597_._20_._peg_._2522

Cyanoamino acid metabolism
1. (Z)-phenylacetaldehyde-oxime hydro-lyase, EC 4.99.1.7
   (Z)-Phenylacetaldehyde oxime <-> H2O + Benzyl cyanide  (cytosol)
   Genes: 1597_._20_._peg_._2725

ophiobolin F biosynthesis
1. geranylgeranyl-diphosphate:isopentenyl-diphosphate transtransferase, EC 2.5.1.81
   Isopentenyldiphosphate + Geranylgeranyl diphosphate -> PPi + H+ + pendp  (cytosol)
   Genes: (1597_._20_._peg_._2326 or 1597_._20_._peg_._2473) or 1597_._20_._peg_._2472

Metabolism of xenobiotics by cytochrome P450
1. Trichloroethanol:NAD+ oxidoreductase, EC 1.1.1.1
   NADH + H+ + Chloral hydrate <-> H2O + NAD + Trichloroethanol  (cytosol)
   Genes: 1597_._20_._peg_._2385 or 1597_._20_._peg_._868

Glycosphingolipid biosynthesis - ganglio series
1. CMP-N-acetylneuraminate:alpha-N-acetylneuraminyl-2,3-beta-D-galactoside alpha-2,8-N-acetylneuraminyltransferase, EC 2.4.99.8
   CMP-N-acetylneuraminate + GM3 <-> CMP + H+ + GD3  (cytosol)
   Genes: 1597_._20_._peg_._1839
2. D-Galactosyl-N-acetyl-D-galactosaminyl-(N-acetylneuraminyl)-D- galactosyl-D-glucosylceramide galactohydrolase, EC 3.2.1.23
   H2O + GM1 <-> Galactose + GM2  (cytosol)
   Genes: 1597_._20_._peg_._308

Benzoate degradation
1. 4-Carboxymuconolactone carboxy-lyase, EC 4.1.1.44
   H+ + 4-Carboxymuconolactone -> CO2 + 3-oxoadipate-enol-lactone  (cytosol)
   Genes: 1597_._20_._peg_._1402 or 1597_._20_._peg_._1403
2. 4-hydroxybenzoate,NADH:oxygen oxidoreductase (1-hydroxylating, decarboxylating), EC 1.14.13.64
   H2O + NAD + CO2 + Quinol -> NADH + O2 + 2 H+ + 4-Hydroxybenzoate  (cytosol)

long-chain fatty acid activation
1. acyl-coenzyme A ligase, EC 6.2.1.3
   ATP + CoA + ocdca -> PPi + AMP + H+ + strcoa  (cytosol)
   Genes: 1597_._20_._peg_._2632
2. acyl-coenzyme A ligase, EC 6.2.1.3
   ATP + CoA + Myristic acid -> PPi + AMP + H+ + Myristoyl-CoA  (cytosol)
   Genes: 1597_._20_._peg_._2632

vicianin bioactivation
1. rxn02604, EC 3.2.1.119
   Mandelonitrile + Vicianose <-> H2O + (R)-Vicianin  (cytosol)
   Genes: 1597_._20_._peg_._2857

L-lysine biosynthesis V
1. rxn04658, EC 1.2.1.-
   NADPH + H+ + N2-Acetyl-L-aminoadipyl-delta-phosphate -> NADP + Phosphate + N2-Acetyl-L-aminoadipate semialdehyde  (cytosol)
   Genes: 1597_._20_._peg_._104

superpathway of cytosolic glycolysis (plants), pyruvate dehydrogenase and TCA cycle
1. 2-Oxoglutarate dehydrogenase complex, EC 1.2.1.M9, 1.2.4.2, 1.8.1.4
   NAD + CoA + 2-Oxoglutarate <-> NADH + CO2 + Succinyl-CoA  (cytosol)
   Genes: 1597_._20_._peg_._507

Drug metabolism - other enzymes
1. 5-fluorouridine monophosphate:diphosphate phospho-alpha-D-ribosyl-transferase, EC 2.4.2.10
   PRPP + 5-FU <-> PPi + 5-Fluorouridine monophosphate  (cytosol)
   Genes: 1597_._20_._peg_._1954
2. 5'-deoxy-5-fluorocytidine aminohydrolase, EC 3.5.4.5
   H2O + H+ + 5'-Deoxy-5-fluorocytidine <-> NH3 + Doxifluridine  (cytosol)
   Genes: 1597_._20_._peg_._1842

C5-Branched dibasic acid metabolism
1. methyloxaloacetate carboxy-lyase (2-oxobutanoate-forming), EC 4.1.1.3
   CO2 + 2-Oxobutyrate <-> H+ + Methyloxaloacetate  (cytosol)
   Genes: 1597_._20_._peg_._1693

Tyrosine metabolism
1. 4-Hydroxyphenylpyruvate:oxygen oxidoreductase (decarboxylating), EC 1.2.3.13
   O2 + 2 p-hydroxyphenylpyruvate <-> 2 CO2 + 2 4-Hydroxyphenylacetate  (cytosol)
   Genes: 1597_._20_._peg_._1987 or 1597_._20_._peg_._2301
2. 3,4-Dihydroxyphenylethyleneglycol:NAD+ oxidoreductase, EC 1.1.1.1
   NAD + 3,4-Dihydroxyphenylethyleneglycol <-> NADH + H+ + 3,4-Dihydroxymandelaldehyde  (cytosol)
   Genes: 1597_._20_._peg_._2385 or 1597_._20_._peg_._868

sedoheptulose bisphosphate bypass
1. ATP:Sedoheptulose 7-phosphate 1-phosphotransferase, EC 2.7.1.11
   ATP + Sedoheptulose7-phosphate <-> ADP + H+ + Sedoheptulose 1,7-bisphosphate  (cytosol)
   Genes: 1597_._20_._peg_._1553 or 1597_._20_._peg_._1394

Polyketide sugar unit biosynthesis
1. dTDP-4-amino-4,6-dideoxy-D-glucose ammonia-lyase(dTDP-3-oxo-4,6-dideoxy-D-glucose-forming), EC 4.3.1.-
   dTDP-4-amino-4,6-dideoxy-D-glucose <-> NH3 + dTDP-3-oxo-4,6-dideoxy-D-glucose  (cytosol)
   Genes: 1597_._20_._peg_._369

pentose phosphate pathway (oxidative branch) I
1. D-glucose-6-phosphate:NADP+ 1-oxidoreductase, EC 1.1.1.363, 1.1.1.49
   NADP + D-glucose-6-phosphate <-> NADPH + H+ + 6-phospho-D-glucono-1-5-lactone  (cytosol)
   Genes: 1597_._20_._peg_._870

2'-deoxymugineic acid phytosiderophore biosynthesis
1. S-adenosyl-L-methionine:S-adenosyl-L-methionine 3-amino-3-carboxypropyltransferase, EC 2.5.1.43
   3 S-Adenosyl-L-methionine <-> 4 H+ + 3 5-Methylthioadenosine + Nicotianamine  (cytosol)
   Genes: 1597_._20_._peg_._545

superpathway of pentose and pentitol degradation
1. D-Arabinonate hydro-lyase, EC 4.2.1.5
   D-Arabinonate <-> H2O + 2-Dehydro-3-deoxy-D-xylonate  (cytosol)
   Genes: 1597_._20_._peg_._493

poly(ribitol phosphate) wall teichoic acid biosynthesis I (B. subtilis)
1. UDP-N-acetyl-D-mannosamine:N-acetyl-beta-D-glucosaminyldiphosphoundecaprenol beta-1,4-N-acetylmannosaminyltransferase, EC 2.4.1.187
   UDP-N-acetyl-D-mannosamine + Undecaprenyl diphospho N-acetyl-glucosamine -> UDP + N-Acetyl-beta-D-mannosaminyl-1,4-N-acetyl-D- glucosaminyldiphosphoundecaprenol  (cytosol)

superpathway of chorismate metabolism
1. 1,4-dihydroxy-2-naphthoate octaprenyltransferase, EC 2.5.1.74
   1-4-Dihydroxy-2-naphthoate + Farnesylfarnesylgeraniol -> CO2 + PPi + 2-Demethylmenaquinol 8  (cytosol)
2. S-adenosylmethione:2-demthylmenaquinole methyltransferase (menaquinone 8), EC 2.1.1.163
   S-Adenosyl-L-methionine + 2-Demethylmenaquinol 8 -> S-Adenosyl-homocysteine + H+ + Menaquinol 8  (cytosol)

enterobacterial common antigen biosynthesis
1. UDP-N-acetyl-D-glucosamine:undecaprenyl-phosphate N-acetyl-D-glucosamine phosphotransferase, EC 2.7.8.33
   UDP-N-acetylglucosamine + Undecaprenylphosphate -> UMP + Undecaprenyl diphospho N-acetyl-glucosamine  (cytosol)